gapfilled_cpd11462_c0 (C-CoMP-STC/GEM-mit1002): Pentose and glucuronate interconversions
Organism: an organism or community that the file does not name
15 reactions and 9 genes.
The model file names no subsystems; reactions are grouped by the subsystem or pathway that their identifiers have in BiGG, VMH, KEGG or MetaCyc, so a group may be only a fragment of its pathway.

- 5-Dehydro-4-deoxy-D-glucuronate <=> 2,5-Diketo-3-deoxy-D-gluconate in the cytosol. 5-Dehydro-4-deoxy-D-glucuronate ketol-isomerase (EC 5.3.1.17), encoded by 2341.
- NAD + 2-keto-3-deoxygluconate <=> NADH + H+ + 2,5-Diketo-3-deoxy-D-gluconate in the cytosol. 2-Dehydro-3-deoxy-D-gluconate:NAD+ 5-oxidoreductase (EC 1.1.1.125, 1.1.1.127), encoded by 3196 or 2340.
- UTP + Glucose-1-phosphate => PPi + UDP-glucose in the cytosol. UTP:alpha-D-glucose-1-phosphate uridylyltransferase (EC 2.7.7.9), encoded by 956.
- H2O + 2 NAD + UDP-glucose <=> 2 NADH + 3 H+ + UDPglucuronate in the cytosol. UDP-glucose:NAD+ 6-oxidoreductase (EC 1.1.1.22), encoded by 3440.
- D-Galacturonate <=> D-Tagaturonate in the cytosol. D-Galacturonate aldose-ketose-isomerase (EC 5.3.1.12), encoded by 2347.
- galacturonate <=> D-Tagaturonate in the cytosol. D-Galacturonate aldose-ketose-isomerase (EC 5.3.1.12), encoded by 2347.
- D-Altronate => H2O + 2-keto-3-deoxygluconate in the cytosol. D-altronate hydro-lyase (2-dehydro-3-deoxy-D-gluconate-forming) (EC 4.2.1.7), encoded by 2346.
- NAD + D-Mannonate <=> NADH + H+ + D-Fructuronate in the cytosol. D-Mannonate:NAD+ 5-oxidoreductase (EC 1.1.1.57), encoded by 2348.
- Glucuronate <=> D-Fructuronate in the cytosol. D-glucuronate aldose-ketose-isomerase (EC 5.3.1.12), encoded by 2347.
- L-Lyxulose <=> L-Lyxose in the cytosol. L-lyxose aldose-ketose-isomerase (EC 5.3.1.-), encoded by 3190.
- NAD + Gulonate <=> NADH + H+ + 3-Dehydro-L-gulonate in the cytosol. L-Gulonate:NAD+ 3-oxidoreductase (EC 1.1.1.45), no gene assigned.
- NAD + Xylose <=> NADH + H+ + D-Xylonolactone in the cytosol. D-xylose:NAD+ 1-oxidoreductase (EC 1.1.1.121, 1.1.1.175), no gene assigned.
- NADP + Gulonate <=> NADPH + H+ + Glucuronate in the cytosol. L-Gulonate:NADP+ 6-oxidoreductase (EC 1.1.1.19), no gene assigned.
- D-Mannonate => H2O + 2-keto-3-deoxygluconate in the cytosol. D-mannonate hydro-lyase (EC 4.2.1.8), no gene assigned.
- H2O + NADP + 2,5-Dioxopentanoate <=> NADPH + 2-Oxoglutarate + 2 H+ in the cytosol. 2,5-dioxopentanoate:NADP+ 5-oxidoreductase (EC 1.2.1.26, 1.2.1.3), no gene assigned.